Generated by homology with MetaCyc database (JunGeng/Microbiota-D3): flavin biosynthesis I (bacteria and plants)
Organism: Parabacteroides merdae ATCC 43184
8 reactions and 5 genes.

reaction | equation | compartment | EC | gene rule | PMID
GTP-CYCLOHYDRO-II-RXN: GTP cyclohydrolase II | GTP + 3 H2O => 2,5-diamino-6-(5-phospho-D-ribosylamino)pyrimidin-4(3H)-one + formate + diphosphate + 2 H+ | system | 3.5.4.25 | DY317_RS07210 | -
RIBOFLAVINSYNDEAM-RXN: diaminohydroxyphosphoribosylaminopyrimidine deaminase | 2,5-diamino-6-(5-phospho-D-ribosylamino)pyrimidin-4(3H)-one + H+ + H2O => ammonium + 5-amino-6-(5-phospho-D-ribosylamino)uracil | system | 3.5.4.26 | ribD | -
RIBOFLAVINSYNREDUC-RXN: 5-amino-6-(5-phosphoribosylamino)uracil reductase | 5-amino-6-(5-phospho-D-ribosylamino)uracil + NADPH + H+ => 5-amino-6-(5-phospho-D-ribitylamino)uracil + NADP+ | system | 1.1.1.193 | ribD | -
DIOHBUTANONEPSYN-RXN: 3,4-dihydroxy-2-butanone-4-phosphate synthase;3,4-dihydroxy-2-butanone 4-phosphate synthase;3,4 dihydroxy-2-butanone-4-phosphate synthase | D-ribulose 5-phosphate => 1-deoxy-L-glycero-tetrulose 4-phosphate + formate + H+ | system | 4.1.99.12 | DY317_RS07210 | -
LUMAZINESYN-RXN: 6,7-dimethyl-8-ribityllumazine synthase | 5-amino-6-(D-ribitylamino)uracil + 1-deoxy-L-glycero-tetrulose 4-phosphate => 6,7-dimethyl-8-(1-D-ribityl)lumazine + H+ + phosphate + 2 H2O | system | 2.5.1.78 | ribH | -
RIBOFLAVIN-SYN-RXN: riboflavine synthetase;riboflavin synthase;riboflaving synthase | 2 6,7-dimethyl-8-(1-D-ribityl)lumazine + H+ => 5-amino-6-(D-ribitylamino)uracil + riboflavin | system | 2.5.1.9 | DY317_RS04080 | -
RIBOFLAVINKIN-RXN: riboflavin kinase | ATP + riboflavin => ADP + FMN + H+ | system | 2.7.1.26 | ribF | -
FADSYN-RXN: FAD synthetase;FMN adenylyltransferase | ATP + FMN + H+ => FAD + diphosphate | system | 2.7.7.2 | ribF | -

Genes: DY317_RS07210, ribF, ribD, DY317_RS04080, ribH